Cardiolipin Biosynthesis CL(i-15:0/i-17:0/24:0/24:0) (PW550117)

Organism: Mus musculus
Category: Metabolic
Propagated by homology from PW477968

Description
Cardiolipin (CL) is an important component of the inner mitochondrial membrane where it constitutes about 20% of the total lipid composition. It is essential for the optimal function of numerous enzymes that are involved in mitochondrial energy metabolism (Wikipedia). Cardiolipin biosynthesis occurs mainly in the mitochondria, but there also exists an alternative synthesis route for CDP-diacylglycerol that takes place in the endoplasmic reticulum. This second route may supplement this pathway. All membrane-localized enzymes are coloured dark green in the image. First, dihydroxyacetone phosphate (or glycerone phosphate) from glycolysis is used by the cytosolic enzyme glycerol-3-phosphate dehydrogenase [NAD(+)] to synthesize sn-glycerol 3-phosphate. Second, the mitochondrial outer membrane enzyme glycerol-3-phosphate acyltransferase esterifies an acyl-group to the sn-1 position of sn-glycerol 3-phosphate to form 1-acyl-sn-glycerol 3-phosphate (lysophosphatidic acid or LPA). Third, the enzyme 1-acyl-sn-glycerol-3-phosphate acyltransferase converts LPA into phosphatidic acid (PA or 1,2-diacyl-sn-glycerol 3-phosphate) by esterifying an acyl-group to the sn-2 position of the glycerol backbone. PA is then transferred to the inner mitochondrial membrane to continue cardiolipin synthesis. Fourth, magnesium-dependent phosphatidate cytidylyltransferase catalyzes the conversion of PA into CDP-diacylglycerol. Fifth, CDP-diacylglycerol--glycerol-3-phosphate 3-phosphatidyltransferase synthesizes phosphatidylglycerophosphate (PGP). Sixth, phosphatidylglycerophosphatase and protein-tyrosine phosphatase dephosphorylates PGP to form phosphatidylglycerol (PG). Last, cardiolipin synthase catalyzes the synthesis of cardiolipin by transferring a phosphatidyl group from a second CDP-diacylglycerol to PG. It requires a divalent metal cation cofactor.

Reactions among these elements
1. Dihydroxyacetone phosphate + NADH => Glycerol 3-phosphate + NAD; catalyst: Glycerol-3-phosphate dehydrogenase [NAD(+)], cytoplasmic (Gpd1)
2. Isopentadecanoyl-CoA + Glycerol 3-phosphate => Coenzyme A + LysoPA(i-15:0/0:0); catalyst: Glycerol-3-phosphate acyltransferase

Proteins
Glycerol-3-phosphate dehydrogenase [NAD(+)], cytoplasmic (Gpd1, P13707); Glycerol-3-phosphate dehydrogenase [NAD(+)], cytoplasmic (Gpd1, Q5DTS5); 1-Acyl-sn-glycerol-3-phosphate acyltransferase epsilon (Agpat5, Q9D1E8); 1-acyl-sn-glycerol-3-phosphate acyltransferase epsilon (Agpat5, Q8CGN6); Phosphatidate cytidylyltransferase 2 (Cds2, Q99L43); Phosphatidate cytidylyltransferase 2 (Cds2, Q6NSU1); CDP-diacylglycerol--glycerol-3-phosphate 3-phosphatidyltransferase, mitochondrial (Pgs1, Q8BHF7); CDP-diacylglycerol--glycerol-3-phosphate 3-phosphatidyltransferase, mitochondrial (Pgs1, Q8R4R7); Phosphatidylglycerophosphatase and protein-tyrosine phosphatase 1 (Ptpmt1, Q66GT5); Phosphatidylglycerophosphatase and protein-tyrosine phosphatase 1 (Ptpmt1, Q9D622); Glycerol-3-phosphate acyltransferase; Cardiolipin synthase

Genes in the diagram
Gpam, Crls1

Metabolites
CDP-DG(24:0/24:0); CDP-DG(i-15:0/i-17:0); Coenzyme A; Cytidine monophosphate; Cytidine triphosphate; Dihydroxyacetone phosphate; Glycerol 3-phosphate; Hydrogen Ion; Isoheptadecanoyl-CoA; Isopentadecanoyl-CoA; LysoPA(i-15:0/0:0); NAD; NADH; PA(i-15:0/i-17:0); PG(16:0/16:0); Phosphate; Pyrophosphate; Water